Fatty acid biosynthesis in an organism or community that the file does not name
Subsystem of aa_id (SysBioChalmers/nomenclature-toolbox), a genome-scale metabolic model of an organism or community that the file does not name. It holds 24 reactions and 8 genes.
The model file names no subsystems; reactions are grouped by the subsystem or pathway that their identifiers have in BiGG, VMH, KEGG or MetaCyc, so a group may be only a fragment of its pathway.

reaction | equation | compartment | EC | gene rule | PMID
Hexadecanoyl-[acyl-carrier protein]:malonyl-CoA | H+ + NADH + (2E)-Hexadecenoyl-[acp] → NAD + hexadecanoyl-acp | cytosol | 1.3.1.9, 2.3.1.86 | kb|g.84.peg.1491 | -
hexadecanoyl-ACP:[acyl-carrier-protein] transferase | CoA + hexadecanoyl-acp ⇌ ACP + Palmitoyl-CoA | cytosol | - | kb|g.84.peg.1594 | -
malonyl-ACP:[acyl-carrier-protein] transferase | ACP + Malonyl-CoA ⇌ CoA + Malonyl-acyl-carrierprotein- | cytosol | 2.3.1.39, 2.3.1.85, 2.3.1.86 | kb|g.84.peg.1594 | -
butyryl-[acyl-carrier protein]:malonyl-[acyl-carrier-protein] | H+ + Malonyl-acyl-carrierprotein- + Butyryl-ACP → CO2 + ACP + 3-Oxohexanoyl-[acp] | cytosol | 2.3.1.179, 2.3.1.180, 2.3.1.41 | (kb|g.84.peg.1158 or kb|g.84.peg.1369) and (kb|g.84.peg.1895) | -
(3R)-3-Hydroxyhexanoyl-[acyl-carrier-protein]:NADP+ oxidoreductase | NADP + D-3-Hydroxyhexanoyl-[acp] ⇌ H+ + NADPH + 3-Oxohexanoyl-[acp] | cytosol | 1.1.1.100, 2.3.1.85, 2.3.1.86 | kb|g.84.peg.1331 or kb|g.84.peg.302 or kb|g.84.peg.1899 | -
acetyl-CoA:[acyl-carrier-protein] S-acetyltransferase | Acetyl-CoA + ACP ⇌ CoA + Acetyl-ACP | cytosol | 2.3.1.179, 2.3.1.180, 2.3.1.38 | (kb|g.84.peg.1158 or kb|g.84.peg.1369) and (kb|g.84.peg.1895) | -
Acyl-[acyl-carrier-protein]:malonyl-[acyl-carrier-protein] | H+ + Malonyl-acyl-carrierprotein- + Acetyl-ACP → CO2 + ACP + Acetoacetyl-ACP | cytosol | 2.3.1.179, 2.3.1.180, 2.3.1.41 | (kb|g.84.peg.1158 or kb|g.84.peg.1369) and (kb|g.84.peg.1895) | -
(3R)-3-Hydroxybutanoyl-[acyl-carrier protein]:NADP+ oxidoreductase | NADP + (R)-3-Hydroxybutanoyl-[acyl-carrier protein] ⇌ H+ + NADPH + Acetoacetyl-ACP | cytosol | 1.1.1.100, 2.3.1.85, 2.3.1.86 | kb|g.84.peg.1331 or kb|g.84.peg.302 or kb|g.84.peg.1899 | -
hexanoyl-[acyl-carrier protein]:malonyl-[acyl-carrier-protein] | H+ + Malonyl-acyl-carrierprotein- + Hexanoyl-ACP → CO2 + ACP + 3-oxooctanoyl-acp | cytosol | 2.3.1.179, 2.3.1.180, 2.3.1.41 | (kb|g.84.peg.1158 or kb|g.84.peg.1369) and (kb|g.84.peg.1895) | -
(3R)-3-Hydroxyoctanoyl-[acyl-carrier-protein]:NADP+ oxidoreductase | NADP + (R)-3-Hydroxyoctanoyl-[acyl-carrier protein] ⇌ H+ + NADPH + 3-oxooctanoyl-acp | cytosol | 1.1.1.100, 2.3.1.85, 2.3.1.86 | kb|g.84.peg.1331 or kb|g.84.peg.302 or kb|g.84.peg.1899 | -
dodecanoyl-[acyl-carrier-protein]:malonyl-[acyl-carrier-protein] | H+ + Malonyl-acyl-carrierprotein- + Dodecanoyl-ACP → CO2 + ACP + 3-oxotetradecanoyl-acp | cytosol | 2.3.1.179, 2.3.1.180, 2.3.1.41 | (kb|g.84.peg.1158 or kb|g.84.peg.1369) and (kb|g.84.peg.1895) | -
(3R)-3-Hydroxytetradecanoyl-[acyl-carrier-protein]:NADP+ | NADP + HMA ⇌ H+ + NADPH + 3-oxotetradecanoyl-acp | cytosol | 1.1.1.100, 2.3.1.85, 2.3.1.86 | kb|g.84.peg.1331 or kb|g.84.peg.302 or kb|g.84.peg.1899 | -
Decanoyl-[acyl-carrier protein]:malonyl-[acyl-carrier-protein] | H+ + Malonyl-acyl-carrierprotein- + Decanoyl-ACP → CO2 + ACP + 3-oxododecanoyl-acp | cytosol | 2.3.1.179, 2.3.1.180, 2.3.1.41 | (kb|g.84.peg.1158 or kb|g.84.peg.1369) and (kb|g.84.peg.1895) | -
(3R)-3-Hydroxydodecanoyl-[acyl-carrier-protein]:NADP+ oxidoreductase | NADP + D-3-Hydroxydodecanoyl-[acp] ⇌ H+ + NADPH + 3-oxododecanoyl-acp | cytosol | 1.1.1.100, 2.3.1.85, 2.3.1.86 | kb|g.84.peg.1331 or kb|g.84.peg.302 or kb|g.84.peg.1899 | -
Tetradecanoyl-[acyl-carrier protein]:malonyl-[acyl-carrier-protein] | H+ + Malonyl-acyl-carrierprotein- + Myristoyl-ACP → CO2 + ACP + 3-oxohexadecanoyl-acp | cytosol | 2.3.1.179, 2.3.1.180, 2.3.1.41 | (kb|g.84.peg.1158 or kb|g.84.peg.1369) and (kb|g.84.peg.1895) | -
(3R)-3-Hydroxypalmitoyl-[acyl-carrier-protein]:NADP+ oxidoreductase | NADP + R-3-hydroxypalmitoyl-acyl-carrierprotein- ⇌ H+ + NADPH + 3-oxohexadecanoyl-acp | cytosol | 1.1.1.100, 2.3.1.85, 2.3.1.86 | kb|g.84.peg.1331 or kb|g.84.peg.302 or kb|g.84.peg.1899 | -
Octanoyl-[acyl-carrier protein]:malonyl-[acyl-carrier-protein] | H+ + Malonyl-acyl-carrierprotein- + Octanoyl-ACP → CO2 + ACP + 3-oxodecanoyl-acp | cytosol | 2.3.1.179, 2.3.1.180, 2.3.1.41 | (kb|g.84.peg.1158 or kb|g.84.peg.1369) and (kb|g.84.peg.1895) | -
(3R)-3-Hydroxydecanoyl-[acyl-carrier-protein]:NADP+ oxidoreductase | NADP + (R)-3-Hydroxydecanoyl-[acyl-carrier protein] ⇌ H+ + NADPH + 3-oxodecanoyl-acp | cytosol | 1.1.1.100, 2.3.1.85, 2.3.1.86 | kb|g.84.peg.1331 or kb|g.84.peg.302 or kb|g.84.peg.1899 | -
Dodecanoyl-[acyl-carrier protein]:malonyl-CoA | H+ + NADH + (2E)-Dodecenoyl-[acp] → NAD + Dodecanoyl-ACP | cytosol | 1.3.1.9, 2.3.1.86 | kb|g.84.peg.1491 | -
Butyryl-[acyl-carrier protein]:malonyl-CoA | H+ + NADH + But-2-enoyl-[acyl-carrier protein] → NAD + Butyryl-ACP | cytosol | 1.3.1.9, 2.3.1.86 | kb|g.84.peg.1491 | -
Octanoyl-[acyl-carrier protein]:malonyl-CoA | H+ + NADH + (2E)-Octenoyl-[acp] → NAD + Octanoyl-ACP | cytosol | 1.3.1.9, 2.3.1.86 | kb|g.84.peg.1491 | -
Tetradecanoyl-[acyl-carrier protein]:malonyl-CoA | H+ + NADH + (2E)-Tetradecenoyl-[acp] → NAD + Myristoyl-ACP | cytosol | 1.3.1.9, 2.3.1.86 | kb|g.84.peg.1491 | -
Hexanoyl-[acyl-carrier protein]:malonyl-CoA | H+ + NADH + (2E)-Hexenoyl-[acp] → NAD + Hexanoyl-ACP | cytosol | 1.3.1.9, 2.3.1.86 | kb|g.84.peg.1491 | -
Decanoyl-[acyl-carrier protein]:malonyl-CoA | H+ + NADH + (2E)-Decenoyl-[acp] → NAD + Decanoyl-ACP | cytosol | 1.3.1.9, 2.3.1.86 | kb|g.84.peg.1491 | -

Genes: kb|g.84.peg.1491, kb|g.84.peg.1331, kb|g.84.peg.302, kb|g.84.peg.1899, kb|g.84.peg.1158, kb|g.84.peg.1369, kb|g.84.peg.1895, kb|g.84.peg.1594